Terpenoid backbone biosynthesis in Salmonella enterica subsp enterica serovar Enteritidis str P125109
Subsystem of AGORA2 Salmonella enterica subsp enterica serovar Enteritidis str P125109, a genome-scale metabolic model of Salmonella enterica subsp enterica serovar Enteritidis str P125109, version 2.01. It holds 15 reactions and 9 genes.

reaction | equation | compartment | EC | gene rule | PMID
1-deoxy-D-xylulose 5-phosphate synthase | Glyceraldehyde 3-phosphate + H+ + Pyruvate => CO2 + 1-deoxy-D-xylulose 5-phosphate | cytosol | 4.1.3.37 | 550537.3.424.peg | -
1-deoxy-D-xylulose reductoisomerase, reversible | 1-deoxy-D-xylulose 5-phosphate + H+ + NADPH <=> 2-C-methyl-D-erythritol 4-phosphate + NADP+ | cytosol | 1.1.1.267 | SEN_RS01140 | -
2-C-methyl-D-erythritol 4-phosphate cytidylyltransferase | 2-C-methyl-D-erythritol 4-phosphate + CTP + H+ => 4-(cytidine 5-diphospho)-2-C-methyl-D-erythritol + Diphosphate | cytosol | 2.7.7.60 | SEN_RS14420 | -
4-(cytidine 5-diphospho)-2-C-methyl-D-erythritol kinase | 4-(cytidine 5-diphospho)-2-C-methyl-D-erythritol + ATP => 2-phospho-4-(cytidine 5-diphospho)-2-C-methyl-D-erythritol + ADP + H+ | cytosol | 2.7.1.148 | SEN_RS06515 | -
2-C-methyl-D-erythritol 2,4-cyclodiphosphate synthase | 2-phospho-4-(cytidine 5-diphospho)-2-C-methyl-D-erythritol => 2-C-methyl-D-erythritol 2,4-cyclodiphosphate + CMP | cytosol | 4.6.1.12 | SEN_RS14415 | -
2C-methyl-D-erythritol 2,4 cyclodiphosphate dehydratase | 2-C-methyl-D-erythritol 2,4-cyclodiphosphate + NADH => 1-hydroxy-2-methyl-2-(E)-butenyl 4-diphosphate + H2O + NAD+ | cytosol | 1.17.7.1 | SEN_RS13025 | -
1-hydroxy-2-methyl-2-(E)-butenyl 4-diphosphate reductase (dmpp) | 1-hydroxy-2-methyl-2-(E)-butenyl 4-diphosphate + H+ + NADH => Dimethylallyl diphosphate + H2O + NAD+ | cytosol | 1.17.1.2 | SEN_RS00250 | -
4-hydroxy-3-methylbut-2-enyl diphosphate reductase (NADP), reversible | 1-hydroxy-2-methyl-2-(E)-butenyl 4-diphosphate + H+ + NADPH <=> Dimethylallyl diphosphate + H2O + NADP+ | cytosol | 1.17.1.2 | SEN_RS00250 | -
1-hydroxy-2-methyl-2-(E)-butenyl 4-diphosphate reductase (ipdp) | 1-hydroxy-2-methyl-2-(E)-butenyl 4-diphosphate + H+ + NADH => H2O + Isopentenyl diphosphate + NAD+ | cytosol | 1.17.1.2 | SEN_RS00250 | -
geranylgeranyltranstransferase | 2-trans,6-trans,10-trans-geranylgeranyl diphosphate(3-) + Isopentenyl diphosphate => all-trans-Pentaprenyl diphosphate + Diphosphate | cytosol | 2.5.1.81 | SEN_RS16325 | -
trans-pentaprenyltranstransferase | Isopentenyl diphosphate + all-trans-Pentaprenyl diphosphate => all-trans-Hexaprenyl diphosphate + Diphosphate | cytosol | 2.5.1.90 | SEN_RS16325 | -
trans-hexaprenyltranstransferase | all-trans-Hexaprenyl diphosphate + Isopentenyl diphosphate => all-trans-Heptaprenyl diphosphate + Diphosphate | cytosol | 2.5.1.30 | SEN_RS16325 | -
all-trans-Heptaprenyltransferase | all-trans-Heptaprenyl diphosphate + Isopentenyl diphosphate => all-trans-Octaprenyl diphosphate + Diphosphate | cytosol | 2.5.1.90 | SEN_RS16325 | -
isopentenyl-diphosphateNAD(P)+ oxidoreductase | 1-hydroxy-2-methyl-2-(E)-butenyl 4-diphosphate + H+ + NADPH => H2O + Isopentenyl diphosphate + NADP+ | cytosol | 1.17.1.2 | SEN_RS00250 | -
solanesyl-diphosphate:4-hydroxybenzoate nonaprenyltransferase | 4-hydroxybenzoate + all-trans-Nonaprenyl diphosphate; solanesyl diphosphate <=> Nonaprenyl-4-hydroxybenzoate + Diphosphate | cytosol | - | SEN_RS20845 | -

Genes: SEN_RS06515, SEN_RS00250, SEN_RS01140, 550537.3.424.peg, SEN_RS16325, SEN_RS13025, SEN_RS14415, SEN_RS14420, SEN_RS20845